One subsystem of AGORA2 Salmonella enterica subsp enterica serovar Typhi str P stx 12, a genome-scale metabolic model of Salmonella enterica subsp enterica serovar Typhi str P stx 12, version 2.01: 15 reactions and 17 genes.

1. 3,4-Dihydroxy-2-butanone-4-phosphate synthase, EC 4.1.99.12
   D-ribulose 5-phosphate(2-) => 3,4-dihydroxy-2-butanone 4-phosphate + Formate + proton  (cytosol)
   Genes: 1132507.4.3342_6.peg

2. riboflavin synthase, EC 2.5.1.9
   4-(1-D-Ribitylamino)-5-aminouracil + 3,4-dihydroxy-2-butanone 4-phosphate => 6,7-Dimethyl-8-(1-D-ribityl)lumazine + 2 Water + hydrogenphosphate  (cytosol)
   Genes: 1132507.4.2631_8.peg

3. riboflavin synthase, EC 2.5.1.9
   2 6,7-Dimethyl-8-(1-D-ribityl)lumazine => 4-(1-D-Ribitylamino)-5-aminouracil + Riboflavin  (cytosol)
   Genes: 1132507.4.1403_10.peg

4. CTP:riboflavin 5-phosphotransferase
   CTP + Riboflavin <=> CDP + FMN + proton  (cytosol)
   Genes: WP_000706461.1

5. Acid Phosphatase (FMN), EC 3.1.3.2
   FMN + Water => hydrogenphosphate + Riboflavin  (cytosol)
   Genes: WP_000217910.1 or WP_000985571.1

6. Riboflavin Kinase, EC 2.7.1.26
   ATP + Riboflavin => ADP + FMN + proton  (cytosol)
   Genes: 1132507.4.56_19_17.peg

7. FMN Adenylyltransferase, EC 2.7.7.2
   ATP + FMN + proton => Flavin adenine dinucleotide oxidized + Diphosphate  (cytosol)
   Genes: 1132507.4.56_19_17.peg

8. diaminohydroxyphosphoribosylaminopryrimidine deaminase (25drapp), EC 3.5.4.26
   2,5-Diamino-6-(ribosylamino)-4-(3H)-pyrimidinone 5-phosphate + Water + proton => 5-Amino-6-(5-phosphoribosylamino)uracil + Ammonium  (cytosol)
   Genes: 1132507.4.2632_2_5.peg

9. 5-amino-6-(5-phosphoribosylamino)uracil reductase, EC 1.1.1.193
   5-Amino-6-(5-phosphoribosylamino)uracil + proton + Nicotinamide adenine dinucleotide phosphate - reduced => 5-Amino-6-(5-phosphoribitylamino)uracil + Nicotinamide adenine dinucleotide phosphate  (cytosol)
   Genes: 1132507.4.2632_2_5.peg

10. pyrimidine phosphatase, EC 3.1.3.-
   5-Amino-6-(5-phosphoribitylamino)uracil + Water => 4-(1-D-Ribitylamino)-5-aminouracil + hydrogenphosphate  (cytosol)
   Genes: WP_000840119.1

11. Ferroxidase, EC 1.16.3.1
   4 Fe2+ + 4 proton + O2 => 4 Fe3+ + 2 Water  (cytosol)
   Genes: STBHUCCB_RS10490

12. GTP cyclohydrolase II, EC 3.5.4.25
   GTP + 3 Water => 2,5-Diamino-6-hydroxy-4-(5-phosphoribosylamino)-pyrimidine + Formate + 2 proton + Diphosphate  (cytosol)
   Genes: 1132507.4.1748.peg

13. diaminohydroxyphosphoribosylaminopyrimidine deaminase, EC 3.5.4.26
   2,5-Diamino-6-hydroxy-4-(5-phosphoribosylamino)-pyrimidine + Water + proton => 5-Amino-6-(5-phosphoribosylamino)uracil + Ammonium  (cytosol)
   Genes: STBHUCCB_RS12450 and STBHUCCB_RS12450

14. GTP diphosphokinase, EC 2.7.6.5
   ATP + GTP => AMP + Guanosine 3-diphosphate 5-triphosphate + proton  (cytosol)
   Genes: STBHUCCB_RS14525 or STBHUCCB_RS19210

15. 5-Nucleotidase (dTMP), EC 3.1.3.35, 3.1.3.5, 3.1.3.89
   Water + NMN => hydrogenphosphate + N-Ribosylnicotinamide  (cytosol)
   Genes: (STBHUCCB_RS00170 or STBHUCCB_RS17865) or STBHUCCB_RS21125

Genes: WP_000217910.1, WP_000985571.1, 1132507.4.2632_2_5.peg, 1132507.4.3342_6.peg, STBHUCCB_RS12450, STBHUCCB_RS10490, 1132507.4.56_19_17.peg, 1132507.4.1748.peg, STBHUCCB_RS14525, STBHUCCB_RS19210, STBHUCCB_RS00170, STBHUCCB_RS17865, STBHUCCB_RS21125, WP_000840119.1, WP_000706461.1, 1132507.4.2631_8.peg, 1132507.4.1403_10.peg

Subsystem: Vitamin B2 metabolism